One subsystem of Path2Models BMID000000140839, a genome-scale metabolic model of Shewanella piezotolerans (strain WP3 / JCM 13877): 12 reactions and 15 genes.
The model assigns no subsystems; reactions are grouped by the KEGG pathway of their KEGG reaction, so a group may be only a fragment of its pathway. Arrows are two-way because the pipeline did not curate directions.

1. R07899, EC 2.3.1.16
   CoA + OPC4-3-ketoacyl-CoA <=> acetyl-CoA(4-) + jasmonoyl-CoA  (intracellular)
   Genes: swp_0034 or swp_3140 or MetaCyc_GH6V_35_MONOMER or MetaCyc_GH6V_3064_MONOMER or MetaCyc_GH6V_3303_MONOMER
   KEGG R07899

2. R07902, EC 3.1.2.20, 3.2.1.-
   H2O + jasmonoyl-CoA <=> H(+) + CoA + (+)-7-iso-jasmonate  (intracellular)
   Genes: MetaCyc_GH6V_3315_MONOMER
   KEGG R07902

3. R07895, EC 2.3.1.16
   CoA + OPC6-3-ketoacyl-CoA <=> acetyl-CoA(4-) + OPC4-CoA  (intracellular)
   Genes: swp_0034 or swp_3140 or MetaCyc_GH6V_35_MONOMER or MetaCyc_GH6V_3064_MONOMER or MetaCyc_GH6V_3303_MONOMER
   KEGG R07895

4. R07891, EC 2.3.1.16
   CoA + OPC8-3-ketoacyl-CoA <=> acetyl-CoA(4-) + OPC6-CoA  (intracellular)
   Genes: swp_0034 or swp_3140 or MetaCyc_GH6V_35_MONOMER or MetaCyc_GH6V_3064_MONOMER or MetaCyc_GH6V_3303_MONOMER
   KEGG R07891

5. R07859, EC 3.1.1.4
   alpha-linolenate + 1-acylglycerophosphocholine <=> a 1,2-diacyl-sn-glycero-3-phosphocholine + H2O  (intracellular)
   Genes: swp_4060 or MetaCyc_GH6V_3948_MONOMER
   KEGG R07859

6. R07860, EC 3.1.1.32
   2-acylglycerophosphocholine + alpha-linolenate <=> a 1,2-diacyl-sn-glycero-3-phosphocholine + H2O  (intracellular)
   Genes: swp_4060
   KEGG R07860

7. R07897, EC 4.2.1.17, 4.2.1.74
   H2O + OPC4-trans-2-enoyl-CoA <=> OPC4-3-hydroxyacyl-CoA  (intracellular)
   Genes: MetaCyc_GH6V_547_MONOMER or MetaCyc_GH6V_711_MONOMER or MetaCyc_GH6V_3299_MONOMER or MetaCyc_GH6V_3300_MONOMER or MetaCyc_GH6V_3358_MONOMER or MetaCyc_GH6V_4781_MONOMER
   KEGG R07897

8. R07898, EC 1.1.1.211, 1.1.1.35
   H(+) + NADH(2-) + OPC4-3-ketoacyl-CoA <=> OPC4-3-hydroxyacyl-CoA + NAD(+)  (intracellular)
   Genes: MetaCyc_GH6V_36_MONOMER
   KEGG R07898

9. R07894, EC 1.1.1.211, 1.1.1.35
   H(+) + NADH(2-) + OPC6-3-ketoacyl-CoA <=> OPC6-3-hydroxyacyl-CoA + NAD(+)  (intracellular)
   Genes: MetaCyc_GH6V_36_MONOMER
   KEGG R07894

10. R07893, EC 4.2.1.17, 4.2.1.74
   H2O + OPC6-trans-2-enoyl-CoA <=> OPC6-3-hydroxyacyl-CoA  (intracellular)
   Genes: MetaCyc_GH6V_547_MONOMER or MetaCyc_GH6V_711_MONOMER or MetaCyc_GH6V_3299_MONOMER or MetaCyc_GH6V_3300_MONOMER or MetaCyc_GH6V_3358_MONOMER or MetaCyc_GH6V_4781_MONOMER
   KEGG R07893

11. R07890, EC 1.1.1.211, 1.1.1.35
   H(+) + NADH(2-) + OPC8-3-ketoacyl-CoA <=> OPC8-3-hydroxyacyl-CoA + NAD(+)  (intracellular)
   Genes: MetaCyc_GH6V_36_MONOMER
   KEGG R07890

12. R07889, EC 4.2.1.17, 4.2.1.74
   H2O + OPC8-trans-2-enoyl-CoA <=> OPC8-3-hydroxyacyl-CoA  (intracellular)
   Genes: MetaCyc_GH6V_547_MONOMER or MetaCyc_GH6V_711_MONOMER or MetaCyc_GH6V_3299_MONOMER or MetaCyc_GH6V_3300_MONOMER or MetaCyc_GH6V_3358_MONOMER or MetaCyc_GH6V_4781_MONOMER
   KEGG R07889

Genes: swp_0034, swp_3140, MetaCyc_GH6V_35_MONOMER, MetaCyc_GH6V_3064_MONOMER, MetaCyc_GH6V_3303_MONOMER, swp_4060, MetaCyc_GH6V_3948_MONOMER, MetaCyc_GH6V_547_MONOMER, MetaCyc_GH6V_711_MONOMER, MetaCyc_GH6V_3299_MONOMER, MetaCyc_GH6V_3300_MONOMER, MetaCyc_GH6V_3358_MONOMER, MetaCyc_GH6V_4781_MONOMER, MetaCyc_GH6V_36_MONOMER, MetaCyc_GH6V_3315_MONOMER

Subsystem: alpha-Linolenic acid metabolism